Purine metabolism in an organism or community that the file does not name
Subsystem of Skeletal Muscle ['T3(81385)'] (ACabbia/tissueModels-distance), a genome-scale metabolic model of an organism or community that the file does not name. It holds 5 reactions and 7 genes.
The model file names no subsystems; reactions are grouped by the subsystem or pathway that their identifiers have in BiGG, VMH, KEGG or MetaCyc, so a group may be only a fragment of its pathway.

reaction | equation | compartment | EC | gene rule | PMID
ADNK1m: adenosine kinase, mitochondrial | adenosine + ATP(4-) => ADP(3-) + AMP(2-) + H+ | mitochondrion | 2.7.1.20, 2.7.1.74 | - | -
ADK1m: adenylate kinase, mitochondrial | AMP(2-) + ATP(4-) <=> 2 ADP(3-) | mitochondrion | 2.7.4.3 | HGNC:362 or HGNC:363 | -
DADNK: deoxyadenosine kinase | ATP(4-) + 2'-deoxyadenosine => ADP(3-) + dAMP(2-) + H+ | cytoplasm | 2.7.1.145, 2.7.1.74, 2.7.1.76 | - | -
NDPK9: nucleoside-diphosphate kinase (ATP:IDP) | ATP(4-) + IDP(3-) <=> ADP(3-) + ITP(3-) | cytoplasm | 2.7.4.6 | HGNC:20461 or HGNC:20567 or (HGNC:7849 and HGNC:7850) or HGNC:7851 | -
NDPK6n: nucleoside-diphosphate kinase (ATP:dUDP), nuclear | ATP(4-) + dUDP(3-) <=> ADP(3-) + dUTP | nucleus | 2.7.4.6 | HGNC:7849 and HGNC:7850 | -

Genes: HGNC:362, HGNC:363, HGNC:7849, HGNC:7850, HGNC:20461, HGNC:20567, HGNC:7851